B. burgdorferi B31 (pjgwynne/iBB151): Exchange and demand reactions
Organism: an organism or community that the file does not name
85 reactions.

Boundary reactions, extracellular, both ways: acetol; adenine; adenosine; adenosine 3',5'-bisphosphate; alpha-d-glucose; autoinducer 3; L-alanine; L-arginine; L-asparagine; L-aspartate; beta-d-glucose; cyclic AMP; carbamoyl phosphate; cyclic GMP; chitobiose; cholesterol; choline; CO3; alpha-D-Ribose 1,2-cyclic phosphate 5-phosphate; L-cysteine; cytidine; 2'-deoxyadenosine; 2'-deoxycytidine; linear diguanylate; diphosphate; D-serine; deoxyuridine; FAD; beta-D-fructose 1-phosphate; geranylgeranyl diphosphate; N-acetyl-beta-D-glucosamine; L-glutamine; L-glutamate; glycine; glycerol; glycolate; guanine; guanosine; H+; H2O; hydrogencarbonate; L-histidine; L-homocysteine; hydrogen sulfide; hypoxanthine; L-isoleucine; myo-inositol; myo-inositol-P; (S)-lactate; L-leucine; L-lysine; N-acetyl-D-mannosamine 6-phosphate; alpha-D-mannose; L-methionine; neryl diphosphate; nicotinamide; nitrite; beta-nicotinamide D-ribonucleotide; all-trans-octaprenyl diphosphate; oxygen; palmitate; pantetheine; pantothenate; L-phenylalanine; phosphate; L-proline; pyridoxal; queuine; ETR-Quinones; alpha-D-ribose-1-phosphate; 5-phospho-alpha-D-ribose 1-diphosphate; Hydrogen selenide; Selenite; L-serine; spermidine; elemental sulfur; 5,6,7,8-Tetrahydrofolate; L-threonine; thymidine; trehalose; L-tryptophan; L-tyrosine; uridine; L-valine.
Boundary reactions, extracellular, leaves the system: pseudo biomass.